TCA cycle in Acinetobacter baumannii strain 557600.4
Subsystem of iCN718 strain model 557600.4, a genome-scale metabolic model of Acinetobacter baumannii strain 557600.4. It holds 11 reactions and 17 genes.

- Acetyl-CoA + H2O + Oxaloacetate => Citrate + CoA + H+ in the cytosol. Citrate synthase (EC 2.3.3.1, 2.3.3.16, 2.3.3.3), encoded by ABAYE0773.
- Citrate <=> Isocitrate in the cytosol. Aconitate hydratase (EC 4.2.1.3), encoded by ABAYE1432 or ABAYE3228 or ABAYE3791.
- Isocitrate + NADP+ => 2-Oxoglutarate + CO2 + NADPH in the cytosol. Isocitrate dehydrogenase (NADP) (EC 1.1.1.42), encoded by ABAYE0980 or ABAYE0982.
- 2-Oxoglutarate + H+ + Lipoamide C8H15NOS2 => CO2 + S Succinyldihydrolipoamide C12H20NO4S2 in the cytosol. Oxoglutarate dehydrogenase (lipoamide) (EC 1.2.4.2), encoded by ABAYE0780.
- CoA + S Succinyldihydrolipoamide C12H20NO4S2 => Dihydrolipoamide C8H17NOS2 + Succinyl-CoA in the cytosol. Oxoglutarate dehydrogenase (dihydrolipoamide S-succinyltransferase) (EC 2.3.1.61), encoded by ABAYE0781.
- ATP C10H12N5O13P3 + CoA + Succinate <=> ADP C10H12N5O10P2 + Phosphate + Succinyl-CoA in the cytosol. Succinyl-CoA synthetase (ADP-forming) (EC 6.2.1.5), encoded by ABAYE0783 and ABAYE0784.
- FAD + Succinate => FADH2 + Fumarate in the cytosol. Succinate dehydrogenase (EC 1.3.5.1), encoded by ABAYE0774 and ABAYE0775 and ABAYE0776 and sdhB [ABAYE0777].
- Fumarate + Menaquinol 8 => Menaquinone 8 + Succinate in the cytosol. Fumarate reductase, encoded by ABAYE0774 and ABAYE0775 and ABAYE0776 and sdhB [ABAYE0777].
- 2-Demethylmenaquinol 8 + Fumarate => 2-Demethylmenaquinone 8 + Succinate in the cytosol. Fumarate reductase (EC 1.3.99.1), encoded by ABAYE0774 and ABAYE0775 and ABAYE0776 and sdhB [ABAYE0777].
- Fumarate + H2O <=> L-Malate in the cytosol. Fumarase (EC 4.2.1.2), encoded by ABAYE1563 or ABAYE3284.
- L-Malate + NAD+ <=> H+ + NADH + Oxaloacetate in the cytosol. Malate dehydrogenase (EC 1.1.1.299, 1.1.1.37), encoded by ABAYE0465.